# De Novo Triacylglycerol Biosynthesis TG(22:6(4Z,7Z,10Z,13Z,16Z,19Z)/22:6(4Z,7Z,10Z,13Z,16Z,19Z)/24:1(15Z)) (SMP0068396, PW069406)

Organism: Mus musculus
Category: Metabolite Pathway / Metabolic

## Description
A triglyceride (TG, triacylglycerol, TAG, or triacylglyceride) is an ester derived from glycerol and three fatty acids. Triglycerides are the main constituents of body fat in humans and other animals, as well as vegetable fat. They are also present in the blood to enable the bidirectional transference of adipose fat and blood glucose from the liver, and are a major component of human skin oils (Wikipedia). De novo biosynthesis of triglycerides is also known as the phosphatidic acid pathway, and it is mainly associated with the liver and adipose tissue. All membrane-localized enzymes are coloured dark green in the image. First, dihydroxyacetone phosphate (or glycerone phosphate) from glycolysis is used by the cytosolic enzyme glycerol-3-phosphate dehydrogenase [NAD(+)] to synthesize sn-glycerol 3-phosphate. Second, the mitochondrial outer membrane enzyme glycerol-3-phosphate acyltransferase esterifies an acyl-group to the sn-1 position of sn-glycerol 3-phosphate to form 1-acyl-sn-glycerol 3-phosphate (lysophosphatidic acid or LPA). The next three steps are localized to the endoplasmic reticulum membrane. The enzyme 1-acyl-sn-glycerol-3-phosphate acyltransferase converts LPA into phosphatidic acid (1,2-diacyl-sn-glycerol 3-phosphate) by esterifying an acyl-group to the sn-2 position of the glycerol backbone. Next, magnesium-dependent phosphatidate phosphatase catalyzes the conversion of phosphatidic acid into diacylglycerol. Last, the enzyme diacylglycerol O-acyltransferase synthesizes triacylglycerol from diacylglycerol and a fatty acyl-CoA.

## Steps
1. NADH + Dihydroxyacetone phosphate + Hydrogen Ion => NAD + Glycerol 3-phosphate; catalyst: Glycerol-3-phosphate dehydrogenase [NAD(+)], cytoplasmic (Gpd1)
2. Docosahexaenoyl-CoA + Glycerol 3-phosphate => Coenzyme A + LPA(22:6(4Z,7Z,10Z,13Z,16Z,19Z)/0:0); catalyst: Glycerol-3-phosphate acyltransferase 1, mitochondrial (Gpam)
3. Transport: LPA(22:6(4Z,7Z,10Z,13Z,16Z,19Z)/0:0) [Mitochondrial Outer Membrane] => LPA(22:6(4Z,7Z,10Z,13Z,16Z,19Z)/0:0) [Endoplasmic Reticulum Membrane]
4. Docosahexaenoyl-CoA + LPA(22:6(4Z,7Z,10Z,13Z,16Z,19Z)/0:0) => Coenzyme A + PA(22:6(4Z,7Z,10Z,13Z,16Z,19Z)/22:6(4Z,7Z,10Z,13Z,16Z,19Z)); catalyst: 1-acyl-sn-glycerol-3-phosphate acyltransferase beta (Agpat2)
5. Water + PA(22:6(4Z,7Z,10Z,13Z,16Z,19Z)/22:6(4Z,7Z,10Z,13Z,16Z,19Z)) => DG(22:6(4Z,7Z,10Z,13Z,16Z,19Z)/22:6(4Z,7Z,10Z,13Z,16Z,19Z)/0:0) + Phosphate; catalyst: Phosphatidate phosphatase LPIN1 (Lpin1)
6. Nervonoyl-CoA + DG(22:6(4Z,7Z,10Z,13Z,16Z,19Z)/22:6(4Z,7Z,10Z,13Z,16Z,19Z)/0:0) => Coenzyme A + TG(22:6(4Z,7Z,10Z,13Z,16Z,19Z)/22:6(4Z,7Z,10Z,13Z,16Z,19Z)/24:1(15Z)); catalyst: Diacylglycerol O-acyltransferase 1 (Dgat1)

## Linked pathways
Glycolysis via Dihydroxyacetone phosphate

## Proteins
Diacylglycerol O-acyltransferase 1 (Dgat1, Q9Z2A7); Glycerol-3-phosphate acyltransferase 1, mitochondrial (Gpam, Q61586); Phosphatidate phosphatase LPIN1 (Lpin1, Q91ZP3); 1-acyl-sn-glycerol-3-phosphate acyltransferase beta (Agpat2, Q8K3K7); Glycerol-3-phosphate dehydrogenase [NAD(+)], cytoplasmic (Gpd1, P13707)

## Metabolites
Coenzyme A; DG(22:6(4Z,7Z,10Z,13Z,16Z,19Z)/22:6(4Z,7Z,10Z,13Z,16Z,19Z)/0:0); Dihydroxyacetone phosphate; Docosahexaenoyl-CoA; Glycerol 3-phosphate; Hydrogen Ion; LPA(22:6(4Z,7Z,10Z,13Z,16Z,19Z)/0:0); NAD; NADH; Nervonoyl-CoA; PA(22:6(4Z,7Z,10Z,13Z,16Z,19Z)/22:6(4Z,7Z,10Z,13Z,16Z,19Z)); Phosphate; TG(22:6(4Z,7Z,10Z,13Z,16Z,19Z)/22:6(4Z,7Z,10Z,13Z,16Z,19Z)/24:1(15Z)); Water

## References
PMID 8944226, PMID 3027100, PMID 3755721, PMID 3015943, PMID 11792863, PMID 11138012, PMID 16141072